One subsystem of iZM_SDSU (nnguyen3/Zmobilis-OptKnock), a genome-scale metabolic model of Zymomonas mobilis subsp. mobilis ZM4 = ATCC 31821: 51 reactions and 25 genes.

reaction | equation | compartment | EC | gene rule | PMID
Sedoheptulose 7-phosphate isomerase | Sedoheptulose 7-phosphate → D-Glycero-D-manno-heptose 7-phosphate | cytosol | 5.3.1.28 | ZMO1_ZMO1294 | -
D-glycero-D-manno-heptose 7-phosphate kinase | ATP + D-Glycero-D-manno-heptose 7-phosphate → H+ + ADP + D-Glycero-D-manno-heptose 1,7-bisphosphate | cytosol | - | ZMO1_ZMO1895 | -
D-glycero-D-manno-heptose 1,7-bisphosphate phosphatase | H2O + D-Glycero-D-manno-heptose 1,7-bisphosphate → Phosphate + D-Glycero-D-manno-heptose 1-phosphate | cytosol | - | ZMO1_ZMO1805 or ZMO1_ZMO0497 | -
D-glycero-D-manno-hepose 1-phosphate adenyltransferase | H+ + ATP + D-Glycero-D-manno-heptose 1-phosphate → Diphosphate + ADP-D-glycero-D-manno-heptose | cytosol | 2.7.7.70 | ZMO1_ZMO1895 | -
ADP-D-glycero-D-manno-heptose epimerase | ADP-D-glycero-D-manno-heptose → ADP-L-glycero-D-manno-heptose | cytosol | 5.1.3.20 | ZMO1_ZMO0941 or ZMO1_ZMO0867 | -
Heptosyltransferase IV (LPS core synthesis) | ADP-L-glycero-D-manno-heptose + Glucosyl-glucosyl-galactosyl-glucosyl-inner core oligosaccharide lipid A → H+ + ADP + Core oligosaccharide lipid A | cytosol | 2.4.1.56 | ZMO1_ZMO1957 | -
Core oligosaccharide lipid A transport via ABC system (periplasm) | ATP [cytosol] + H2O [cytosol] + Core oligosaccharide lipid A [cytosol] → H+ [cytosol] + ADP [cytosol] + Phosphate [cytosol] + Core oligosaccharide lipid A [periplasm] | several | - | ZMO1_ZMO1790 | -
Core oligosaccharide lipid A transport via ABC system (periplasm to extracellular) | ATP [cytosol] + Core oligosaccharide lipid A [periplasm] + H2O [cytosol] → H+ [cytosol] + ADP [cytosol] + Phosphate [cytosol] + Core oligosaccharide lipid A [extracellular space] | several | - | (ZMO1_ZMO1393 or ZMO1_ZMO1394) and ZMO1_ZMO0277 | -
Heptosyltransferase I (LPS core synthesis) | ADP-L-glycero-D-manno-heptose + KDO(2)-lipid (A) → H+ + Heptosyl-kdo2-lipidA + ADP | cytosol | 2.4 | - | -
Heptosyltransferase II (LPS core synthesis) | ADP-L-glycero-D-manno-heptose + Heptosyl-kdo2-lipidA → H+ + ADP + Heptosyl-heptosyl-kdo2-lipidA | cytosol | 2 | - | -
LPS heptose kinase I (LPS core synthesis) | Heptosyl-heptosyl-kdo2-lipidA + ATP → H+ + Phospho-heptosyl-heptosyl-kdo2-lipidA + ADP | cytosol | - | - | -
Heptosyltransferase III (LPS core synthesis) | ADP-L-glycero-D-manno-heptose + Phospho-heptosyl-heptosyl-kdo2-lipidA → Heptosyl-phospho-heptosyl-heptosyl-kdo2-lipidA + H+ + ADP | cytosol | - | - | -
LPS heptose kinase II (LPS core synthesis) | Heptosyl-phospho-heptosyl-heptosyl-kdo2-lipidA + ATP → Phospho-heptosyl-phospho-heptosyl-heptosyl-kdo2-lipidA + H+ + ADP | cytosol | - | ZMO1_ZMO1189 | -
3-deoxy-D-manno-octulosonic acid transferase III (LPS core biosynthesis) | Phospho-heptosyl-phospho-heptosyl-heptosyl-kdo2-lipidA + CMP-3-deoxy-D-manno-octulosonate → H+ + Kdo-phospho-heptosyl-phospho-heptosyl-heptosyl-kdo2-lipidA + CMP | cytosol | - | - | -
Rhamnosyltransferase I (LPS core biosynthesis) | Kdo-phospho-heptosyl-phospho-heptosyl-heptosyl-kdo2-lipidA + DTDP-L-rhamnose → H+ + Inner core oligosaccharide lipid A (E coli) + DTDP | cytosol | - | - | -
Glucosyltransferase I (LPS core synthesis) | Inner core oligosaccharide lipid A (E coli) + UDPglucose → H+ + Glucosyl-inner core oligosaccharide lipid A + UDP | cytosol | - | ZMO1_ZMO1735 | -
Galactosyltransferase I (LPS core synthesis) | Glucosyl-inner core oligosaccharide lipid A + UDPglucose → H+ + Galactosyl-glucosyl-inner core oligosaccharide lipid A + UDP | cytosol | - | ZMO1_ZMO1957 | -
Glucosyltransferase II (LPS core synthesis) | UDPglucose + Galactosyl-glucosyl-inner core oligosaccharide lipid A → H+ + Glucosyl-galactosyl-glucosyl-inner core oligosaccharide lipid A + UDP | cytosol | - | - | -
Glucosyltransferase III (LPS core synthesis) | Glucosyl-galactosyl-glucosyl-inner core oligosaccharide lipid A + UDPglucose → H+ + Glucosyl-glucosyl-galactosyl-glucosyl-inner core oligosaccharide lipid A + UDP | cytosol | - | ZMO1_ZMO1957 | -
3-deoxy -D-manno-octulosonic -acid 8-phosphate synthase | Phosphoenolpyruvate + H2O + D-Arabinose 5-phosphate → Phosphate + 3-Deoxy-D-manno-octulosonate 8-phosphate | cytosol | 2.5.1.55 | ZMO1_ZMO1488 | -
3-deoxy-manno-octulosonate-8-phosphatase | H2O + 3-Deoxy-D-manno-octulosonate 8-phosphate → Phosphate + 3-Deoxy-D-manno-2-octulosonate | cytosol | 3.1.3.45 | ZMO1_ZMO1180 | -
3-deoxy-manno-octulosonate cytidylyltransferase | CTP + 3-Deoxy-D-manno-2-octulosonate → Diphosphate + CMP-3-deoxy-D-manno-octulosonate | cytosol | 2.7.7.38 | ZMO1_ZMO1489 | -
3-deoxy-D-manno-octulosonic acid transferase | CMP-3-deoxy-D-manno-octulosonate + 2,3,2'3'-Tetrakis(beta-hydroxymyristoyl)-D-glucosaminyl-1,6-beta-D-glucosamine 1,4'-bisphosphate → H+ + CMP + KDO-lipid IV(A) | cytosol | 2.4.99.12 | - | -
3-deoxy-D-manno-octulosonic acid transferase | CMP-3-deoxy-D-manno-octulosonate + KDO-lipid IV(A) → H+ + CMP + KDO(2)-lipid IV(A) | cytosol | 2.4.99.13 | ZMO1_ZMO0792 or ZMO1_ZMO1689 | -
Endotoxin Synthesis (lauroyl transferase) | Dodecanoyl-ACP (n-C12:0ACP) + KDO(2)-lipid IV(A) → KDO(2)-lipid IV(A) with laurate + Acyl carrier protein | cytosol | 2.3.1.241 | - | -
UDP-N-acetylglucosamine acyltransferase | UDP-N-acetyl-D-glucosamine + (R)-3-Hydroxytetradecanoyl-[acyl-carrier protein] ⇌ UDP-3-O-(3-hydroxytetradecanoyl)-N-acetylglucosamine + Acyl carrier protein | cytosol | 2.3.1.129 | ZMO1_ZMO1279 | -
UDP-3-O-acetylglucosamine deacetylase | UDP-3-O-(3-hydroxytetradecanoyl)-N-acetylglucosamine + H2O → Acetate + UDP-3-O-(3-hydroxytetradecanoyl)-D-glucosamine | cytosol | 3.5.1.108 | - | -
UDP-3-O-(3-hydroxymyristoyl)glucosamine acyltransferase | UDP-3-O-(3-hydroxytetradecanoyl)-D-glucosamine + (R)-3-Hydroxytetradecanoyl-[acyl-carrier protein] → H+ + UDP-2,3-bis(3-hydroxytetradecanoyl)glucosamine + Acyl carrier protein | cytosol | 2.3.1.191 | ZMO1_ZMO0704 | -
UDP-sugar hydrolase | UDP-2,3-bis(3-hydroxytetradecanoyl)glucosamine + H2O → 2 H+ + UMP + 2,3-Bis(3-hydroxytetradecanoyl)-beta-D-glucosaminyl 1-phosphate | cytosol | 3.6.1.54 | - | -
Lipid A disaccaride synthase | 2,3-Bis(3-hydroxytetradecanoyl)-beta-D-glucosaminyl 1-phosphate + UDP-2,3-bis(3-hydroxytetradecanoyl)glucosamine → H+ + Lipid A Disaccharide + UDP | cytosol | 2.4.1.182 | - | -
Tetraacyldisaccharide 4'kinase | ATP + Lipid A Disaccharide → H+ + ADP + 2,3,2'3'-Tetrakis(beta-hydroxymyristoyl)-D-glucosaminyl-1,6-beta-D-glucosamine 1,4'-bisphosphate | cytosol | 2.7.1.130 | - | -
Endotoxin Synthesis (myristoyl transferase) | KDO(2)-lipid IV(A) with laurate + Myristoyl-ACP (n-C14:0ACP) → KDO(2)-lipid (A) + Acyl carrier protein | cytosol | 2.3.1.243 | - | -
Lipid A transport via ABC system (periplasm) | KDO(2)-lipid (A) [cytosol] + ATP [cytosol] + H2O [cytosol] → H+ [cytosol] + ADP [cytosol] + Phosphate [cytosol] + KDO(2)-lipid (A) [periplasm] | several | - | ZMO1_ZMO1790 | -
Phosphoethanolamine transferase (c-C16:1) | KDO(2)-lipid (A) + Phosphatidylethanolamine (dihexadec-9enoyl, n-C16:1) → Phosphoethanolamine KDO(2)-lipid (A) + 1,2-Diacyl-sn-glycerol (dihexadec-9-enoyl, n-C16:1) | periplasm | - | - | -
Phosphoethanolamine lipid A transport via ABC system (periplasm to extracellular) | ATP [cytosol] + Phosphoethanolamine KDO(2)-lipid (A) [periplasm] + H2O [cytosol] → H+ [cytosol] + ADP [cytosol] + Phosphate [cytosol] + Phosphoethanolamine KDO(2)-lipid (A) [extracellular space] | several | - | (ZMO1_ZMO1393 or ZMO1_ZMO1394) and ZMO1_ZMO0277 | -
Lipid A transport via ABC system (periplasm to extracellular) | KDO(2)-lipid (A) [periplasm] + ATP [cytosol] + H2O [cytosol] → H+ [cytosol] + ADP [cytosol] + Phosphate [cytosol] + KDO(2)-lipid (A) [extracellular space] | several | - | (ZMO1_ZMO1393 or ZMO1_ZMO1394) and ZMO1_ZMO0277 | -
Phosphoethanolamine transferase (c-C16:1) | KDO(2)-lipid (A) + Phosphatidylethanolamine (dioctadec-11-enoyl, n-C18:1) → 1,2-Diacyl-sn-glycerol (dioctadec-11-enoyl, n-C18:1) + Phosphoethanolamine KDO(2)-lipid (A) | periplasm | - | - | -
Lipid (cold) A transport via ABC system (periplasm) | ATP [cytosol] + H2O [cytosol] + Cold adapted KDO(2)-lipid (A) [cytosol] → H+ [cytosol] + Cold adapted KDO(2)-lipid (A) [periplasm] + ADP [cytosol] + Phosphate [cytosol] | several | - | ZMO1_ZMO1790 | -
Cold lipid A transport via ABC system (periplasm to extracellular) | Cold adapted KDO(2)-lipid (A) [periplasm] + ATP [cytosol] + H2O [cytosol] → H+ [cytosol] + ADP [cytosol] + Cold adapted KDO(2)-lipid (A) [extracellular space] + Phosphate [cytosol] | several | - | (ZMO1_ZMO1393 or ZMO1_ZMO1394) and ZMO1_ZMO0277 | -
Rhamanosyl-N-acetylglucosamyl-undecaprenyl diphosphate O-acetyltransferase (LPS O16 antigen biosynthesis) | Acetyl-CoA + Rhamanosyl-N-acetylglucosamyl-undecaprenyl diphosphate → CoA + O-acetyl-rhamanosyl-N-acetylglucosamyl-undecaprenyl diphosphate | cytosol | - | ZMO1_ZMO1806 | -
Glucosyltransferase I (LPS O16 antigen biosynthesis) | UDPglucose + O-acetyl-rhamanosyl-N-acetylglucosamyl-undecaprenyl diphosphate → H+ + Glucosyl-O-acetyl-rhamanosyl-N-acetylglucosamyl-undecaprenyl diphosphate + UDP | cytosol | - | ZMO1_ZMO1232 | -
UDP-glucuronate C-4'' decarboxylase | NAD+ + UDP-D-glucuronate → UDP-4-keto-pyranose + NADH + CO2 | cytosol | 1.1.1.305 | ZMO1_ZMO0811 | -
UDP-4''-ketopentose:UDP-4-amino-4-deoxy-L-arabinose aminotransferase | L-Glutamate + UDP-4-keto-pyranose ⇌ 2-Oxoglutarate + Uridine 5''-diphospho-{beta}-4-deoxy-4-amino-L-arabinose | cytosol | 2.6.1.87 | ZMO1_ZMO0342 | -
UDP-L-Ara4N formyltransferase | 10-Formyltetrahydrofolate + Uridine 5''-diphospho-{beta}-4-deoxy-4-amino-L-arabinose → H+ + 5,6,7,8-Tetrahydrofolate + Uridine 5''-diphospho-{beta}-4-deoxy-4-formamido-L-arabinose | cytosol | 2.1.2.13 | ZMO1_ZMO0811 | -
Undecaprenyl phosphate-L-Ara4FN transferase | Uridine 5''-diphospho-{beta}-4-deoxy-4-formamido-L-arabinose + Undecaprenyl phosphate → Undecaprenyl phosphate-4-amino-4-formyl-L-arabinose + UDP | cytosol | - | ZMO1_ZMO0503 | -
Enterobacterial common antigen polymerase (periplasm) | (enterobacterial common antigen)x3 undecaprenyl-diphosphate + Undecaprenyl-diphospho N-acetylglucosamine-N-acetylmannosaminuronate-N-acetamido-4,6-dideoxy-D-galactose → (enterobacterial common antigen)x4 undecaprenyl-diphosphate + Undecaprenyl diphosphate + H+ | periplasm | - | - | -
KDO(2)-lipid IV A transport via ABC system (periplasm to extracellular) | ATP [cytosol] + KDO(2)-lipid IV(A) [periplasm] + H2O [cytosol] → H+ [cytosol] + ADP [cytosol] + Phosphate [cytosol] + KDO(2)-lipid IV(A) [extracellular space] | several | - | (ZMO1_ZMO1393 or ZMO1_ZMO1394) and ZMO1_ZMO0277 | -
Arabinose modified core oligosaccharide lipid A transport via ABC system (periplasm to extracellular) | ATP [cytosol] + 4-Amino-4-deoxy-L-arabinose modified core oligosaccharide lipid A [periplasm] + H2O [cytosol] → H+ [cytosol] + ADP [cytosol] + Phosphate [cytosol] + 4-Amino-4-deoxy-L-arabinose modified core oligosaccharide lipid A [extracellular space] | several | - | (ZMO1_ZMO1393 or ZMO1_ZMO1394) and ZMO1_ZMO0277 | -
Enterobacterial common antigen (x4) core oligosaccharide lipid A transport via ABC system (periplasm to extracellular) | ATP [cytosol] + (enterobacterial common antigen)x4 core oligosaccharide lipid A [periplasm] + H2O [cytosol] → H+ [cytosol] + ADP [cytosol] + Phosphate [cytosol] + (enterobacterial common antigen)x4 core oligosaccharide lipid A [extracellular space] | several | - | (ZMO1_ZMO1393 or ZMO1_ZMO1394) and ZMO1_ZMO0277 | -
Core oligosaccharide lipid A diphosphate transport via ABC system (periplasm to extracellular) | Core oligosaccharide lipid A diphosphate [periplasm] + ATP [cytosol] + H2O [cytosol] → H+ [cytosol] + ADP [cytosol] + Phosphate [cytosol] + Core oligosaccharide lipid A diphosphate [extracellular space] | several | - | (ZMO1_ZMO1393 or ZMO1_ZMO1394) and ZMO1_ZMO0277 | -
O16 antigen (x4) core oligosaccharide lipid A transport via ABC system (periplasm to extracellular) | ATP [cytosol] + H2O [cytosol] + (O16 antigen)x4 core oligosaccharide lipid A [periplasm] → H+ [cytosol] + (O16 antigen)x4 core oligosaccharide lipid A [extracellular space] + ADP [cytosol] + Phosphate [cytosol] | several | - | (ZMO1_ZMO1393 or ZMO1_ZMO1394) and ZMO1_ZMO0277 | -

Genes: ZMO1_ZMO1489, ZMO1_ZMO1805, ZMO1_ZMO0497, ZMO1_ZMO1294, ZMO1_ZMO0941, ZMO1_ZMO0867, ZMO1_ZMO1895, ZMO1_ZMO1488, ZMO1_ZMO1180, ZMO1_ZMO0704, ZMO1_ZMO1279, ZMO1_ZMO0792, ZMO1_ZMO1689, ZMO1_ZMO1232, ZMO1_ZMO1735, ZMO1_ZMO1790, ZMO1_ZMO1957, ZMO1_ZMO1806, ZMO1_ZMO0811, ZMO1_ZMO0342, ZMO1_ZMO0503, ZMO1_ZMO1189, ZMO1_ZMO1393, ZMO1_ZMO1394, ZMO1_ZMO0277

Subsystem: Lipopolysaccharide Biosynthesis / Recycling